Isolated in Homo sapiens (part 2 of 2)
Subsystem of ecModel (SysBioChalmers/EnzymeConstrained_humanModels), a genome-scale metabolic model of Homo sapiens. It holds 362 reactions and 358 genes.

reaction | equation | compartment | EC | gene rule | PMID
HMR_9577No82: (No82) | 5.291e-05 prot_Q15569 [extracellular] + pmet_HMR_9577 [cytosol] -> ADP [cytosol] + phosphoprotein [cytosol] | several | - | TESK1 | -
HMR_9577No83: (No83) | pmet_HMR_9577 [cytosol] + 0.00028345 prot_P45983 [extracellular] -> ADP [cytosol] + phosphoprotein [cytosol] | several | - | MAPK8 | -
HMR_9577No84: (No84) | pmet_HMR_9577 [cytosol] + 0.0010684 prot_P41279 [extracellular] -> ADP [cytosol] + phosphoprotein [cytosol] | several | - | MAP3K8 | -
HMR_9577No85: (No85) | pmet_HMR_9577 [cytosol] + 1.7361 prot_P23443 [extracellular] -> ADP [cytosol] + phosphoprotein [cytosol] | several | - | RPS6KB1 | -
HMR_9577No86: (No86) | pmet_HMR_9577 [cytosol] + 2.1368e-06 prot_P10644 [extracellular] -> ADP [cytosol] + phosphoprotein [cytosol] | several | - | PRKAR1A | -
HMR_9577No87: (No87) | pmet_HMR_9577 [cytosol] + 1.7361 prot_Q9H422 [extracellular] -> ADP [cytosol] + phosphoprotein [cytosol] | several | - | HIPK3 | -
HMR_9577No88: (No88) | pmet_HMR_9577 [cytosol] + 2.8058e-05 prot_Q96RR4 [extracellular] -> ADP [cytosol] + phosphoprotein [cytosol] | several | - | CAMKK2 | -
HMR_9577No89: (No89) | pmet_HMR_9577 [cytosol] + 0.00028345 prot_Q16539 [extracellular] -> ADP [cytosol] + phosphoprotein [cytosol] | several | - | MAPK14 | -
HMR_9577No90: (No90) | pmet_HMR_9577 [cytosol] + 1.7361 prot_Q15208 [extracellular] -> ADP [cytosol] + phosphoprotein [cytosol] | several | - | STK38 | -
HMR_9577No91: (No91) | pmet_HMR_9577 [cytosol] + 1.7361 prot_Q9UPZ9 [extracellular] -> ADP [cytosol] + phosphoprotein [cytosol] | several | - | CILK1 | -
HMR_9577No92: (No92) | pmet_HMR_9577 [cytosol] + 1.7361 prot_Q13523 [extracellular] -> ADP [cytosol] + phosphoprotein [cytosol] | several | - | PRP4K | -
HMR_9577No93: (No93) | 5.291e-05 prot_P33981 [extracellular] + pmet_HMR_9577 [cytosol] -> ADP [cytosol] + phosphoprotein [cytosol] | several | - | TTK | -
HMR_9577No94: (No94) | pmet_HMR_9577 [cytosol] + 2.1368e-06 prot_Q9Y5P4 [extracellular] -> ADP [cytosol] + phosphoprotein [cytosol] | several | - | CERT1 | -
HMR_9577No95: (No95) | 5.291e-05 prot_Q9HAZ1 [extracellular] + pmet_HMR_9577 [cytosol] -> ADP [cytosol] + phosphoprotein [cytosol] | several | - | CLK4 | -
HMR_9577No96: (No96) | pmet_HMR_9577 [cytosol] + 1.7361 prot_P48729 [extracellular] -> ADP [cytosol] + phosphoprotein [cytosol] | several | - | CSNK1A1 | -
HMR_9577No97: (No97) | pmet_HMR_9577 [cytosol] + 2.1368e-06 prot_P13861 [extracellular] -> ADP [cytosol] + phosphoprotein [cytosol] | several | - | PRKAR2A | -
HMR_9577No98: (No98) | pmet_HMR_9577 [cytosol] + 1.7361 prot_Q16644 [extracellular] -> ADP [cytosol] + phosphoprotein [cytosol] | several | - | MAPKAPK3 | -
HMR_9577No99: (No99) | pmet_HMR_9577 [cytosol] + 2.8058e-05 prot_Q13705 [extracellular] -> ADP [cytosol] + phosphoprotein [cytosol] | several | - | ACVR2B | -
HMR_9577No100: (No100) | pmet_HMR_9577 [cytosol] + 1.7361 prot_P51957 [extracellular] -> ADP [cytosol] + phosphoprotein [cytosol] | several | - | NEK4 | -
HMR_9577No101: (No101) | pmet_HMR_9577 [cytosol] + 2.8058e-05 prot_Q04771 [extracellular] -> ADP [cytosol] + phosphoprotein [cytosol] | several | - | ACVR1 | -
HMR_9577No102: (No102) | pmet_HMR_9577 [cytosol] + 5.0505e-06 prot_O75716 [extracellular] -> ADP [cytosol] + phosphoprotein [cytosol] | several | - | STK16 | -
HMR_9577No103: (No103) | pmet_HMR_9577 [cytosol] + 1.7361 prot_Q96RG2 [extracellular] -> ADP [cytosol] + phosphoprotein [cytosol] | several | - | PASK | -
HMR_9577No104: (No104) | pmet_HMR_9577 [cytosol] + 1.7361 prot_O00506 [extracellular] -> ADP [cytosol] + phosphoprotein [cytosol] | several | - | STK25 | -
HMR_9577No105: (No105) | pmet_HMR_9577 [cytosol] + 2.8058e-05 prot_O94806 [extracellular] -> ADP [cytosol] + phosphoprotein [cytosol] | several | - | PRKD3 | -
HMR_9577No106: (No106) | pmet_HMR_9577 [cytosol] + 1.7361 prot_Q2M2I8 [extracellular] -> ADP [cytosol] + phosphoprotein [cytosol] | several | - | AAK1 | -
HMR_9577No107: (No107) | pmet_HMR_9577 [cytosol] + 0.00099206 prot_Q07002 [extracellular] -> ADP [cytosol] + phosphoprotein [cytosol] | several | - | CDK18 | -
HMR_9577No108: (No108) | pmet_HMR_9577 [cytosol] + 1.7361 prot_P51955 [extracellular] -> ADP [cytosol] + phosphoprotein [cytosol] | several | - | NEK2 | -
HMR_9577No109: (No109) | pmet_HMR_9577 [cytosol] + 1.7361 prot_Q15418 [extracellular] -> ADP [cytosol] + phosphoprotein [cytosol] | several | - | RPS6KA1 | -
HMR_9577No110: (No110) | pmet_HMR_9577 [cytosol] + 1.7361 prot_Q15831 [extracellular] -> ADP [cytosol] + phosphoprotein [cytosol] | several | - | STK11 | -
HMR_9577No111: (No111) | pmet_HMR_9577 [cytosol] + 1.7361 prot_O00141 [extracellular] -> ADP [cytosol] + phosphoprotein [cytosol] | several | - | SGK1 | -
HMR_9577No112: (No112) | pmet_HMR_9577 [cytosol] + 1.7361 prot_Q9HC98 [extracellular] -> ADP [cytosol] + phosphoprotein [cytosol] | several | - | NEK6 | -
HMR_9577No113: (No113) | pmet_HMR_9577 [cytosol] + 1.7361 prot_Q8TD19 [extracellular] -> ADP [cytosol] + phosphoprotein [cytosol] | several | - | NEK9 | -
HMR_9577No114: (No114) | pmet_HMR_9577 [cytosol] + 1.7361 prot_Q96GX5 [extracellular] -> ADP [cytosol] + phosphoprotein [cytosol] | several | - | MASTL | -
HMR_9577No115: (No115) | pmet_HMR_9577 [cytosol] + 1.7361 prot_O14578 [extracellular] -> ADP [cytosol] + phosphoprotein [cytosol] | several | - | CIT | -
HMR_9577No116: (No116) | pmet_HMR_9577 [cytosol] + 2.8058e-05 prot_Q16512 [extracellular] -> ADP [cytosol] + phosphoprotein [cytosol] | several | - | PKN1 | -
HMR_9577No117: (No117) | pmet_HMR_9577 [cytosol] + 0.00099206 prot_P24941 [extracellular] -> ADP [cytosol] + phosphoprotein [cytosol] | several | - | CDK2 | -
HMR_9577No118: (No118) | pmet_HMR_9577 [cytosol] + 1.7361 prot_Q9BRS2 [extracellular] -> ADP [cytosol] + phosphoprotein [cytosol] | several | - | RIOK1 | -
HMR_9577No119: (No119) | pmet_HMR_9577 [cytosol] + 2.1368e-06 prot_P35269 [extracellular] -> ADP [cytosol] + phosphoprotein [cytosol] | several | - | GTF2F1 | -
HMR_9577No120: (No120) | pmet_HMR_9577 [cytosol] + 1.7361 prot_Q8TDR2 [extracellular] -> ADP [cytosol] + phosphoprotein [cytosol] | several | - | STK35 | -
HMR_9577No121: (No121) | 0.003268 prot_P36507 [extracellular] + pmet_HMR_9577 [cytosol] -> ADP [cytosol] + phosphoprotein [cytosol] | several | - | MAP2K2 | -
HMR_9577No122: (No122) | 5.291e-05 prot_Q92630 [extracellular] + pmet_HMR_9577 [cytosol] -> ADP [cytosol] + phosphoprotein [cytosol] | several | - | DYRK2 | -
HMR_9577No123: (No123) | pmet_HMR_9577 [cytosol] + 1.7361 prot_Q99640 [extracellular] -> ADP [cytosol] + phosphoprotein [cytosol] | several | - | PKMYT1 | -
HMR_9577No124: (No124) | pmet_HMR_9577 [cytosol] + 1.7361 prot_Q9P2K8 [extracellular] -> ADP [cytosol] + phosphoprotein [cytosol] | several | - | EIF2AK4 | -
HMR_9577No125: (No125) | pmet_HMR_9577 [cytosol] + 1.7361 prot_Q9Y572 [extracellular] -> ADP [cytosol] + phosphoprotein [cytosol] | several | - | RIPK3 | -
HMR_9577No126: (No126) | pmet_HMR_9577 [cytosol] + 2.1368e-06 prot_P14314 [extracellular] -> ADP [cytosol] + phosphoprotein [cytosol] | several | - | PRKCSH | -
HMR_9577No127: (No127) | pmet_HMR_9577 [cytosol] + 1.7361 prot_Q9BYT3 [extracellular] -> ADP [cytosol] + phosphoprotein [cytosol] | several | - | STK33 | -
HMR_9577No128: (No128) | pmet_HMR_9577 [cytosol] + 1.7361 prot_O96013 [extracellular] -> ADP [cytosol] + phosphoprotein [cytosol] | several | - | PAK4 | -
HMR_9577No129: (No129) | pmet_HMR_9577 [cytosol] + 0.0010684 prot_Q02779 [extracellular] -> ADP [cytosol] + phosphoprotein [cytosol] | several | - | MAP3K10 | -
HMR_9577No130: (No130) | pmet_HMR_9577 [cytosol] + 1.7361 prot_O95835 [extracellular] -> ADP [cytosol] + phosphoprotein [cytosol] | several | - | LATS1 | -
HMR_9577No131: (No131) | pmet_HMR_9577 [cytosol] + 2.1368e-06 prot_O43741 [extracellular] -> ADP [cytosol] + phosphoprotein [cytosol] | several | - | PRKAB2 | -
HMR_9577No132: (No132) | pmet_HMR_9577 [cytosol] + 1.7361 prot_Q13131 [extracellular] -> ADP [cytosol] + phosphoprotein [cytosol] | several | - | PRKAA1 | -
HMR_9577No133: (No133) | pmet_HMR_9577 [cytosol] + 5.291e-05 prot_Q6XUX3 [extracellular] -> ADP [cytosol] + phosphoprotein [cytosol] | several | - | DSTYK | -
HMR_9577No134: (No134) | pmet_HMR_9577 [cytosol] + 1.7361 prot_P78368 [extracellular] -> ADP [cytosol] + phosphoprotein [cytosol] | several | - | CSNK1G2 | -
HMR_9577No135: (No135) | pmet_HMR_9577 [cytosol] + 0.00099206 prot_P50613 [extracellular] -> ADP [cytosol] + phosphoprotein [cytosol] | several | - | CDK7 | -
HMR_9577No136: (No136) | pmet_HMR_9577 [cytosol] + 1.7361 prot_O75116 [extracellular] -> ADP [cytosol] + phosphoprotein [cytosol] | several | - | ROCK2 | -
HMR_9577No137: (No137) | pmet_HMR_9577 [cytosol] + 1.7361 prot_Q9P289 [extracellular] -> ADP [cytosol] + phosphoprotein [cytosol] | several | - | STK26 | -
HMR_9577No138: (No138) | pmet_HMR_9577 [cytosol] + 1.7361 prot_Q9H2K8 [extracellular] -> ADP [cytosol] + phosphoprotein [cytosol] | several | - | TAOK3 | -
HMR_9577No139: (No139) | pmet_HMR_9577 [cytosol] + 1.7361 prot_P78362 [extracellular] -> ADP [cytosol] + phosphoprotein [cytosol] | several | - | SRPK2 | -
HMR_9577No140: (No140) | pmet_HMR_9577 [cytosol] + 0.0010684 prot_O43318 [extracellular] -> ADP [cytosol] + phosphoprotein [cytosol] | several | - | MAP3K7 | -
HMR_9577No141: (No141) | pmet_HMR_9577 [cytosol] + 0.00099206 prot_P11802 [extracellular] -> ADP [cytosol] + phosphoprotein [cytosol] | several | - | CDK4 | -
HMR_9577No142: (No142) | pmet_HMR_9577 [cytosol] + 2.8058e-05 prot_P36896 [extracellular] -> ADP [cytosol] + phosphoprotein [cytosol] | several | - | ACVR1B | -
HMR_9577No143: (No143) | pmet_HMR_9577 [cytosol] + 1.7361 prot_P51956 [extracellular] -> ADP [cytosol] + phosphoprotein [cytosol] | several | - | NEK3 | -
HMR_9577No144: (No144) | pmet_HMR_9577 [cytosol] + 1.7361 prot_Q96S38 [extracellular] -> ADP [cytosol] + phosphoprotein [cytosol] | several | - | RPS6KC1 | -
HMR_9577No145: (No145) | pmet_HMR_9577 [cytosol] + 0.00099206 prot_P50750 [extracellular] -> ADP [cytosol] + phosphoprotein [cytosol] | several | - | CDK9 | -
HMR_9577No146: (No146) | pmet_HMR_9577 [cytosol] + 2.1368e-06 prot_O43172 [extracellular] -> ADP [cytosol] + phosphoprotein [cytosol] | several | - | PRPF4 | -
HMR_9577No147: (No147) | pmet_HMR_9577 [cytosol] + 1.7361 prot_P11309 [extracellular] -> ADP [cytosol] + phosphoprotein [cytosol] | several | - | PIM1 | -
HMR_9577No148: (No148) | pmet_HMR_9577 [cytosol] + 1.7361 prot_Q13546 [extracellular] -> ADP [cytosol] + phosphoprotein [cytosol] | several | - | RIPK1 | -
HMR_9577No149: (No149) | pmet_HMR_9577 [cytosol] + 1.7361 prot_Q96PY6 [extracellular] -> ADP [cytosol] + phosphoprotein [cytosol] | several | - | NEK1 | -
HMR_9577No150: (No150) | 0.003268 prot_Q13163 [extracellular] + pmet_HMR_9577 [cytosol] -> ADP [cytosol] + phosphoprotein [cytosol] | several | - | MAP2K5 | -
HMR_9577No151: (No151) | pmet_HMR_9577 [cytosol] + 1.7361 prot_Q9NQU5 [extracellular] -> ADP [cytosol] + phosphoprotein [cytosol] | several | - | ENSG00000137843 | -
HMR_9577No152: (No152) | pmet_HMR_9577 [cytosol] + 1.7361 prot_Q9NSY1 [extracellular] -> ADP [cytosol] + phosphoprotein [cytosol] | several | - | BMP2K | -
HMR_9577No153: (No153) | pmet_HMR_9577 [cytosol] + 0.0010684 prot_Q12852 [extracellular] -> ADP [cytosol] + phosphoprotein [cytosol] | several | - | MAP3K12 | -
HMR_9577No154: (No154) | pmet_HMR_9577 [cytosol] + 1.7361 prot_Q6SA08 [extracellular] -> ADP [cytosol] + phosphoprotein [cytosol] | several | - | TSSK4 | -
HMR_9577No155: (No155) | pmet_HMR_9577 [cytosol] + 1.7361 prot_Q6PHR2 [extracellular] -> ADP [cytosol] + phosphoprotein [cytosol] | several | - | ULK3 | -
HMR_9577No156: (No156) | pmet_HMR_9577 [cytosol] + 1.7361 prot_O15530 [extracellular] -> ADP [cytosol] + phosphoprotein [cytosol] | several | - | PDPK1 | -
HMR_9577No157: (No157) | pmet_HMR_9577 [cytosol] + 1.7361 prot_Q8N4C8 [extracellular] -> ADP [cytosol] + phosphoprotein [cytosol] | several | - | MINK1 | -
HMR_9577No158: (No158) | pmet_HMR_9577 [cytosol] + 1.7361 prot_P48730 [extracellular] -> ADP [cytosol] + phosphoprotein [cytosol] | several | - | CSNK1D | -
HMR_9577No159: (No159) | pmet_HMR_9577 [cytosol] + 1.7361 prot_P31749 [extracellular] -> ADP [cytosol] + phosphoprotein [cytosol] | several | - | AKT1 | -
HMR_9577No160: (No160) | pmet_HMR_9577 [cytosol] + 0.020042 prot_O00444 [extracellular] -> ADP [cytosol] + phosphoprotein [cytosol] | several | - | PLK4 | -
HMR_9577No161: (No161) | pmet_HMR_9577 [cytosol] + 0.0010684 prot_O95382 [extracellular] -> ADP [cytosol] + phosphoprotein [cytosol] | several | - | MAP3K6 | -
HMR_9577No162: (No162) | pmet_HMR_9577 [cytosol] + 1.4172e-05 prot_P22694 [extracellular] -> ADP [cytosol] + phosphoprotein [cytosol] | several | - | PRKACB | -
HMR_9577No163: (No163) | pmet_HMR_9577 [cytosol] + 0.0010684 prot_Q5TCX8 [extracellular] -> ADP [cytosol] + phosphoprotein [cytosol] | several | - | MAP3K21 | -
HMR_9577No164: (No164) | pmet_HMR_9577 [cytosol] + 1.7361 prot_Q86UE8 [extracellular] -> ADP [cytosol] + phosphoprotein [cytosol] | several | - | TLK2 | -
HMR_9577No165: (No165) | pmet_HMR_9577 [cytosol] + 1.7361 prot_O14936 [extracellular] -> ADP [cytosol] + phosphoprotein [cytosol] | several | - | CASK | -
HMR_9577No166: (No166) | pmet_HMR_9577 [cytosol] + 1.7361 prot_P21675 [extracellular] -> ADP [cytosol] + phosphoprotein [cytosol] | several | - | TAF1 | -
HMR_9577No167: (No167) | pmet_HMR_9577 [cytosol] + 2.8058e-05 prot_Q13555 [extracellular] -> ADP [cytosol] + phosphoprotein [cytosol] | several | - | CAMK2G | -
HMR_9577No168: (No168) | pmet_HMR_9577 [cytosol] + 1.7361 prot_Q13315 [extracellular] -> ADP [cytosol] + phosphoprotein [cytosol] | several | - | ATM | -
HMR_9577No169: (No169) | pmet_HMR_9577 [cytosol] + 1.7361 prot_O14757 [extracellular] -> ADP [cytosol] + phosphoprotein [cytosol] | several | - | CHEK1 | -
HMR_9577No170: (No170) | pmet_HMR_9577 [cytosol] + 1.7361 prot_Q9UL54 [extracellular] -> ADP [cytosol] + phosphoprotein [cytosol] | several | - | TAOK2 | -
HMR_9577No171: (No171) | pmet_HMR_9577 [cytosol] + 1.7361 prot_Q9Y6M4 [extracellular] -> ADP [cytosol] + phosphoprotein [cytosol] | several | - | CSNK1G3 | -
HMR_9577No172: (No172) | pmet_HMR_9577 [cytosol] + 1.7361 prot_Q8TDX7 [extracellular] -> ADP [cytosol] + phosphoprotein [cytosol] | several | - | NEK7 | -
HMR_9577No173: (No173) | pmet_HMR_9577 [cytosol] + 1.7361 prot_Q8TAS1 [extracellular] -> ADP [cytosol] + phosphoprotein [cytosol] | several | - | UHMK1 | -
HMR_9577No174: (No174) | pmet_HMR_9577 [cytosol] + 1.7361 prot_Q38SD2 [extracellular] -> ADP [cytosol] + phosphoprotein [cytosol] | several | - | LRRK1 | -
HMR_9577No175: (No175) | pmet_HMR_9577 [cytosol] + 1.7361 prot_Q8WZ42 [extracellular] -> ADP [cytosol] + phosphoprotein [cytosol] | several | - | TTN | -
HMR_9577No176: (No176) | pmet_HMR_9577 [cytosol] + 0.00028345 prot_O15264 [extracellular] -> ADP [cytosol] + phosphoprotein [cytosol] | several | - | MAPK13 | -
HMR_9577No177: (No177) | pmet_HMR_9577 [cytosol] + 1.7361 prot_O60566 [extracellular] -> ADP [cytosol] + phosphoprotein [cytosol] | several | - | BUB1B | -
HMR_9577No178: (No178) | pmet_HMR_9577 [cytosol] + 1.7361 prot_Q96Q15 [extracellular] -> ADP [cytosol] + phosphoprotein [cytosol] | several | - | SMG1 | -
HMR_9577No179: (No179) | 5.291e-05 prot_Q13627 [extracellular] + pmet_HMR_9577 [cytosol] -> ADP [cytosol] + phosphoprotein [cytosol] | several | - | DYRK1A | -
HMR_9577No180: (No180) | pmet_HMR_9577 [cytosol] + 1.7361 prot_Q9BXM7 [extracellular] -> ADP [cytosol] + phosphoprotein [cytosol] | several | - | PINK1 | -
HMR_9577No181: (No181) | pmet_HMR_9577 [cytosol] + 1.7361 prot_P11801 [extracellular] -> ADP [cytosol] + phosphoprotein [cytosol] | several | - | PSKH1 | -
HMR_9577No182: (No182) | pmet_HMR_9577 [cytosol] + 1.7361 prot_O60229 [extracellular] -> ADP [cytosol] + phosphoprotein [cytosol] | several | - | KALRN | -
HMR_9577No183: (No183) | pmet_HMR_9577 [cytosol] + 2.8058e-05 prot_Q6P5Z2 [extracellular] -> ADP [cytosol] + phosphoprotein [cytosol] | several | - | PKN3 | -
HMR_9577No184: (No184) | pmet_HMR_9577 [cytosol] + 1.7361 prot_Q7L7X3 [extracellular] -> ADP [cytosol] + phosphoprotein [cytosol] | several | - | TAOK1 | -
HMR_9577No185: (No185) | pmet_HMR_9577 [cytosol] + 1.7361 prot_Q9Y2K2 [extracellular] -> ADP [cytosol] + phosphoprotein [cytosol] | several | - | SIK3 | -
HMR_9577No186: (No186) | pmet_HMR_9577 [cytosol] + 1.7361 prot_Q86SG6 [extracellular] -> ADP [cytosol] + phosphoprotein [cytosol] | several | - | NEK8 | -
HMR_9577No187: (No187) | pmet_HMR_9577 [cytosol] + 1.7361 prot_O75676 [extracellular] -> ADP [cytosol] + phosphoprotein [cytosol] | several | - | RPS6KA4 | -
HMR_9577No188: (No188) | pmet_HMR_9577 [cytosol] + 1.7361 prot_Q96PN8 [extracellular] -> ADP [cytosol] + phosphoprotein [cytosol] | several | - | TSSK3 | -
HMR_9577No189: (No189) | pmet_HMR_9577 [cytosol] + 1.7361 prot_P49137 [extracellular] -> ADP [cytosol] + phosphoprotein [cytosol] | several | - | MAPKAPK2 | -
HMR_9577No190: (No190) | pmet_HMR_9577 [cytosol] + 1.7361 prot_Q86Z02 [extracellular] -> ADP [cytosol] + phosphoprotein [cytosol] | several | - | HIPK1 | -
HMR_9577No191: (No191) | pmet_HMR_9577 [cytosol] + 1.7361 prot_Q9NRP7 [extracellular] -> ADP [cytosol] + phosphoprotein [cytosol] | several | - | STK36 | -
HMR_9577No192: (No192) | pmet_HMR_9577 [cytosol] + 1.7361 prot_Q9H093 [extracellular] -> ADP [cytosol] + phosphoprotein [cytosol] | several | - | NUAK2 | -
HMR_9577No193: (No193) | pmet_HMR_9577 [cytosol] + 2.8058e-05 prot_P41743 [extracellular] -> ADP [cytosol] + phosphoprotein [cytosol] | several | - | PRKCI | -
HMR_9577No194: (No194) | pmet_HMR_9577 [cytosol] + 1.7361 prot_Q9NRH2 [extracellular] -> ADP [cytosol] + phosphoprotein [cytosol] | several | - | SNRK | -
HMR_9577No195: (No195) | pmet_HMR_9577 [cytosol] + 5.0505e-06 prot_Q05655 [extracellular] -> ADP [cytosol] + phosphoprotein [cytosol] | several | - | PRKCD | -
HMR_9577No196: (No196) | pmet_HMR_9577 [cytosol] + 1.7361 prot_Q9UEE5 [extracellular] -> ADP [cytosol] + phosphoprotein [cytosol] | several | - | STK17A | -
HMR_9577No197: (No197) | pmet_HMR_9577 [cytosol] + 1.7361 prot_Q00535 [extracellular] -> ADP [cytosol] + phosphoprotein [cytosol] | several | - | CDK5 | -
HMR_9577No198: (No198) | pmet_HMR_9577 [cytosol] + 2.8058e-05 prot_Q14296 [extracellular] -> ADP [cytosol] + phosphoprotein [cytosol] | several | - | FASTK | -
HMR_9577No199: (No199) | pmet_HMR_9577 [cytosol] + 1.7361 prot_Q9Y3S1 [extracellular] -> ADP [cytosol] + phosphoprotein [cytosol] | several | - | WNK2 | -
HMR_9577No200: (No200) | pmet_HMR_9577 [cytosol] + 5.0505e-06 prot_Q14680 [extracellular] -> ADP [cytosol] + phosphoprotein [cytosol] | several | - | MELK | -
HMR_9577No201: (No201) | pmet_HMR_9577 [cytosol] + 1.7361 prot_Q86UX6 [extracellular] -> ADP [cytosol] + phosphoprotein [cytosol] | several | - | STK32C | -
HMR_9577No202: (No202) | pmet_HMR_9577 [cytosol] + 1.7361 prot_Q13418 [extracellular] -> ADP [cytosol] + phosphoprotein [cytosol] | several | - | ILK | -
HMR_9577No203: (No203) | pmet_HMR_9577 [cytosol] + 5.0505e-06 prot_P30291 [extracellular] -> ADP [cytosol] + phosphoprotein [cytosol] | several | - | WEE1 | -
HMR_9577No204: (No204) | pmet_HMR_9577 [cytosol] + 0.00028345 prot_Q13164 [extracellular] -> ADP [cytosol] + phosphoprotein [cytosol] | several | - | MAPK7 | -
HMR_9577No205: (No205) | pmet_HMR_9577 [cytosol] + 2.8058e-05 prot_P05771 [extracellular] -> ADP [cytosol] + phosphoprotein [cytosol] | several | - | PRKCB | -
HMR_9577No206: (No206) | pmet_HMR_9577 [cytosol] + 0.020042 prot_P53350 [extracellular] -> ADP [cytosol] + phosphoprotein [cytosol] | several | - | PLK1 | -
HMR_9577No207: (No207) | pmet_HMR_9577 [cytosol] + 0.00099206 prot_Q9NYV4 [extracellular] -> ADP [cytosol] + phosphoprotein [cytosol] | several | - | CDK12 | -
HMR_9577No208: (No208) | pmet_HMR_9577 [cytosol] + 1.7361 prot_O43293 [extracellular] -> ADP [cytosol] + phosphoprotein [cytosol] | several | - | DAPK3 | -
HMR_9577No209: (No209) | pmet_HMR_9577 [cytosol] + 1.7361 prot_Q96C45 [extracellular] -> ADP [cytosol] + phosphoprotein [cytosol] | several | - | ULK4 | -
HMR_9577No210: (No210) | pmet_HMR_9577 [cytosol] + 1.7361 prot_Q12851 [extracellular] -> ADP [cytosol] + phosphoprotein [cytosol] | several | - | MAP4K2 | -
HMR_9577No211: (No211) | 0.003268 prot_Q96KB5 [extracellular] + pmet_HMR_9577 [cytosol] -> ADP [cytosol] + phosphoprotein [cytosol] | several | - | PBK | -
HMR_9577No212: (No212) | pmet_HMR_9577 [cytosol] + 2.1368e-06 prot_Q8NB16 [extracellular] -> ADP [cytosol] + phosphoprotein [cytosol] | several | - | MLKL | -
HMR_9577No213: (No213) | 0.003268 prot_Q02750 [extracellular] + pmet_HMR_9577 [cytosol] -> ADP [cytosol] + phosphoprotein [cytosol] | several | - | MAP2K1 | -
HMR_9577No214: (No214) | pmet_HMR_9577 [cytosol] + 1.7361 prot_Q9HCP0 [extracellular] -> ADP [cytosol] + phosphoprotein [cytosol] | several | - | CSNK1G1 | -
HMR_9577No215: (No215) | pmet_HMR_9577 [cytosol] + 1.7361 prot_O43683 [extracellular] -> ADP [cytosol] + phosphoprotein [cytosol] | several | - | BUB1 | -
HMR_9577No216: (No216) | pmet_HMR_9577 [cytosol] + 0.0010684 prot_Q9Y2U5 [extracellular] -> ADP [cytosol] + phosphoprotein [cytosol] | several | - | MAP3K2 | -
HMR_9577No217: (No217) | pmet_HMR_9577 [cytosol] + 1.7361 prot_Q9H0K1 [extracellular] -> ADP [cytosol] + phosphoprotein [cytosol] | several | - | SIK2 | -
HMR_9577No218: (No218) | pmet_HMR_9577 [cytosol] + 0.00099206 prot_P06493 [extracellular] -> ADP [cytosol] + phosphoprotein [cytosol] | several | - | CDK1 | -
HMR_9577No219: (No219) | pmet_HMR_9577 [cytosol] + 1.7361 prot_Q8N568 [extracellular] -> ADP [cytosol] + phosphoprotein [cytosol] | several | - | DCLK2 | -
HMR_9577No220: (No220) | pmet_HMR_9577 [cytosol] + 2.8058e-05 prot_Q02156 [extracellular] -> ADP [cytosol] + phosphoprotein [cytosol] | several | - | PRKCE | -
HMR_9577No221: (No221) | pmet_HMR_9577 [cytosol] + 1.7361 prot_Q6DT37 [extracellular] -> ADP [cytosol] + phosphoprotein [cytosol] | several | - | CDC42BPG | -
HMR_9577No222: (No222) | pmet_HMR_9577 [cytosol] + 1.7361 prot_Q9NZJ5 [extracellular] -> ADP [cytosol] + phosphoprotein [cytosol] | several | - | EIF2AK3 | -
HMR_9577No223: (No223) | pmet_HMR_9577 [cytosol] + 1.7361 prot_Q96S44 [extracellular] -> ADP [cytosol] + phosphoprotein [cytosol] | several | - | TP53RK | -
HMR_9577No224: (No224) | pmet_HMR_9577 [cytosol] + 1.7361 prot_O95747 [extracellular] -> ADP [cytosol] + phosphoprotein [cytosol] | several | - | OXSR1 | -
HMR_9577No225: (No225) | pmet_HMR_9577 [cytosol] + 0.0010684 prot_Q16584 [extracellular] -> ADP [cytosol] + phosphoprotein [cytosol] | several | - | MAP3K11 | -
HMR_9577No226: (No226) | pmet_HMR_9577 [cytosol] + 0.020042 prot_Q9H4B4 [extracellular] -> ADP [cytosol] + phosphoprotein [cytosol] | several | - | PLK3 | -
HMR_9577No227: (No227) | pmet_HMR_9577 [cytosol] + 1.7361 prot_Q13535 [extracellular] -> ADP [cytosol] + phosphoprotein [cytosol] | several | - | ATR | -
HMR_9577No228: (No228) | pmet_HMR_9577 [cytosol] + 1.7361 prot_Q9UBS0 [extracellular] -> ADP [cytosol] + phosphoprotein [cytosol] | several | - | RPS6KB2 | -
HMR_9577No229: (No229) | 5.291e-05 prot_P49760 [extracellular] + pmet_HMR_9577 [cytosol] -> ADP [cytosol] + phosphoprotein [cytosol] | several | - | CLK2 | -
HMR_9577No230: (No230) | pmet_HMR_9577 [cytosol] + 1.7361 prot_O75385 [extracellular] -> ADP [cytosol] + phosphoprotein [cytosol] | several | - | ULK1 | -
HMR_9577No231: (No231) | pmet_HMR_9577 [cytosol] + 1.7361 prot_P51812 [extracellular] -> ADP [cytosol] + phosphoprotein [cytosol] | several | - | RPS6KA3 | -
HMR_9577No232: (No232) | pmet_HMR_9577 [cytosol] + 1.7361 prot_Q9BXA6 [extracellular] -> ADP [cytosol] + phosphoprotein [cytosol] | several | - | TSSK6 | -
HMR_9577No233: (No233) | pmet_HMR_9577 [cytosol] + 1.7361 prot_O75460 [extracellular] -> ADP [cytosol] + phosphoprotein [cytosol] | several | - | ERN1 | -
HMR_9577No234: (No234) | pmet_HMR_9577 [cytosol] + 1.7361 prot_O14976 [extracellular] -> ADP [cytosol] + phosphoprotein [cytosol] | several | - | GAK | -
HMR_9577No235: (No235) | pmet_HMR_9577 [cytosol] + 1.7361 prot_Q96GD4 [extracellular] -> ADP [cytosol] + phosphoprotein [cytosol] | several | - | AURKB | -
HMR_9577No236: (No236) | 5.291e-05 prot_P49761 [extracellular] + pmet_HMR_9577 [cytosol] -> ADP [cytosol] + phosphoprotein [cytosol] | several | - | CLK3 | -
HMR_9577No237: (No237) | pmet_HMR_9577 [cytosol] + 1.7361 prot_Q13177 [extracellular] -> ADP [cytosol] + phosphoprotein [cytosol] | several | - | PAK2 | -
HMR_9577No238: (No238) | pmet_HMR_9577 [cytosol] + 0.00028345 prot_Q8TD08 [extracellular] -> ADP [cytosol] + phosphoprotein [cytosol] | several | - | MAPK15 | -
HMR_9577No239: (No239) | pmet_HMR_9577 [cytosol] + 1.7361 prot_P53671 [extracellular] -> ADP [cytosol] + phosphoprotein [cytosol] | several | - | LIMK2 | -
HMR_9577No240: (No240) | pmet_HMR_9577 [cytosol] + 2.8058e-05 prot_Q8IU85 [extracellular] -> ADP [cytosol] + phosphoprotein [cytosol] | several | - | CAMK1D | -
HMR_9577No241: (No241) | pmet_HMR_9577 [cytosol] + 1.7361 prot_P57078 [extracellular] -> ADP [cytosol] + phosphoprotein [cytosol] | several | - | RIPK4 | -
HMR_9577No242: (No242) | pmet_HMR_9577 [cytosol] + 1.7361 prot_Q9UHD2 [extracellular] -> ADP [cytosol] + phosphoprotein [cytosol] | several | - | TBK1 | -
HMR_9577No243: (No243) | pmet_HMR_9577 [cytosol] + 1.7361 prot_O96017 [extracellular] -> ADP [cytosol] + phosphoprotein [cytosol] | several | - | CHEK2 | -
HMR_9577No244: (No244) | pmet_HMR_9577 [cytosol] + 1.7361 prot_P51817 [extracellular] -> ADP [cytosol] + phosphoprotein [cytosol] | several | - | PRKX | -
HMR_9577No245: (No245) | pmet_HMR_9577 [cytosol] + 1.7361 prot_P51617 [extracellular] -> ADP [cytosol] + phosphoprotein [cytosol] | several | - | IRAK1 | -
HMR_9577No246: (No246) | pmet_HMR_9577 [cytosol] + 2.8058e-05 prot_Q15139 [extracellular] -> ADP [cytosol] + phosphoprotein [cytosol] | several | - | PRKD1 | -
HMR_9577No247: (No247) | pmet_HMR_9577 [cytosol] + 0.00099206 prot_Q15131 [extracellular] -> ADP [cytosol] + phosphoprotein [cytosol] | several | - | CDK10 | -
HMR_9577No248: (No248) | pmet_HMR_9577 [cytosol] + 0.00028345 prot_Q15759 [extracellular] -> ADP [cytosol] + phosphoprotein [cytosol] | several | - | MAPK11 | -
HMR_9577No249: (No249) | pmet_HMR_9577 [cytosol] + 1.7361 prot_P11274 [extracellular] -> ADP [cytosol] + phosphoprotein [cytosol] | several | - | BCR | -
HMR_9577No250: (No250) | pmet_HMR_9577 [cytosol] + 0.00028345 prot_P53778 [extracellular] -> ADP [cytosol] + phosphoprotein [cytosol] | several | - | MAPK12 | -
HMR_9577No251: (No251) | pmet_HMR_9577 [cytosol] + 2.1368e-06 prot_P31321 [extracellular] -> ADP [cytosol] + phosphoprotein [cytosol] | several | - | PRKAR1B | -
HMR_9577No252: (No252) | pmet_HMR_9577 [cytosol] + 1.7361 prot_Q99570 [extracellular] -> ADP [cytosol] + phosphoprotein [cytosol] | several | - | PIK3R4 | -
HMR_9577No253: (No253) | pmet_HMR_9577 [cytosol] + 0.0010684 prot_Q99683 [extracellular] -> ADP [cytosol] + phosphoprotein [cytosol] | several | - | MAP3K5 | -
HMR_9577No254: (No254) | pmet_HMR_9577 [cytosol] + 1.7361 prot_Q9NWZ3 [extracellular] -> ADP [cytosol] + phosphoprotein [cytosol] | several | - | IRAK4 | -
HMR_9577No255: (No255) | pmet_HMR_9577 [cytosol] + 1.7361 prot_Q86V86 [extracellular] -> ADP [cytosol] + phosphoprotein [cytosol] | several | - | PIM3 | -
HMR_9577No256: (No256) | pmet_HMR_9577 [cytosol] + 1.7361 prot_Q9UKI8 [extracellular] -> ADP [cytosol] + phosphoprotein [cytosol] | several | - | TLK1 | -
HMR_9577No257: (No257) | pmet_HMR_9577 [cytosol] + 1.7361 prot_Q9UEW8 [extracellular] -> ADP [cytosol] + phosphoprotein [cytosol] | several | - | STK39 | -
HMR_9577No258: (No258) | pmet_HMR_9577 [cytosol] + 1.7361 prot_Q9Y5S2 [extracellular] -> ADP [cytosol] + phosphoprotein [cytosol] | several | - | CDC42BPB | -
HMR_9577No259: (No259) | pmet_HMR_9577 [cytosol] + 0.0010684 prot_Q99759 [extracellular] -> ADP [cytosol] + phosphoprotein [cytosol] | several | - | MAP3K3 | -
HMR_9577No260: (No260) | pmet_HMR_9577 [cytosol] + 2.8058e-05 prot_Q13873 [extracellular] -> ADP [cytosol] + phosphoprotein [cytosol] | several | - | BMPR2 | -
HMR_9577No261: (No261) | pmet_HMR_9577 [cytosol] + 1.7361 prot_P49842 [extracellular] -> ADP [cytosol] + phosphoprotein [cytosol] | several | - | WHR1 | -
HMR_9577No262: (No262) | pmet_HMR_9577 [cytosol] + 2.1368e-06 prot_P67870 [extracellular] -> ADP [cytosol] + phosphoprotein [cytosol] | several | - | CSNK2B | -
HMR_9577No263: (No263) | pmet_HMR_9577 [cytosol] + 1.7361 prot_Q9Y2H1 [extracellular] -> ADP [cytosol] + phosphoprotein [cytosol] | several | - | STK38L | -
HMR_9577No264: (No264) | pmet_HMR_9577 [cytosol] + 1.7361 prot_P49674 [extracellular] -> ADP [cytosol] + phosphoprotein [cytosol] | several | - | CSNK1E | -
HMR_9577No265: (No265) | pmet_HMR_9577 [cytosol] + 0.00099206 prot_P21127 [extracellular] -> ADP [cytosol] + phosphoprotein [cytosol] | several | - | CDK11B | -
HMR_9577No266: (No266) | pmet_HMR_9577 [cytosol] + 0.00099206 prot_Q00526 [extracellular] -> ADP [cytosol] + phosphoprotein [cytosol] | several | - | CDK3 | -
HMR_9577No267: (No267) | pmet_HMR_9577 [cytosol] + 1.7361 prot_P78527 [extracellular] -> ADP [cytosol] + phosphoprotein [cytosol] | several | - | PRKDC | -
HMR_9577No268: (No268) | pmet_HMR_9577 [cytosol] + 2.8058e-05 prot_Q14164 [extracellular] -> ADP [cytosol] + phosphoprotein [cytosol] | several | - | IKBKE | -
HMR_9578No51: (No51) | pmet_HMR_9578 [cytosol] + 1.634e-06 prot_P36873 [extracellular] -> [protein] [cytosol] + Pi [cytosol] | several | - | PPP1CC | -
HMR_9578No52: (No52) | 1.0767e-06 prot_Q4G0W2 [extracellular] + pmet_HMR_9578 [cytosol] -> [protein] [cytosol] + Pi [cytosol] | several | - | DUSP28 | -
HMR_9578No53: (No53) | pmet_HMR_9578 [cytosol] + 1.634e-06 prot_P62140 [extracellular] -> [protein] [cytosol] + Pi [cytosol] | several | - | PPP1CB | -
HMR_9578No54: (No54) | pmet_HMR_9578 [cytosol] + 1.634e-06 prot_Q96HS1 [extracellular] -> [protein] [cytosol] + Pi [cytosol] | several | - | PGAM5 | -